Pyruvate metabolism in Zymomonas mobilis subsp. mobilis ZM4 = ATCC 31821
Subsystem of iZM4_478 (cnapy-org/CNApy-projects), a genome-scale metabolic model of Zymomonas mobilis subsp. mobilis ZM4 = ATCC 31821. It holds 5 reactions and 9 genes.
The model file names no subsystems; reactions are grouped by the subsystem or pathway that their identifiers have in BiGG, VMH, KEGG or MetaCyc, so a group may be only a fragment of its pathway.

reaction | equation | compartment | EC | gene rule | PMID
ALCD2x: alcohol dehydrogenase (ethanol) | Ethanol + Nicotinamide adenine dinucleotide <=> Acetaldehyde + H+ + Nicotinamide adenine dinucleotide - reduced | cytoplasm | 1.1.1.1 | ZMO1236 or ZMO1722 or ZMO1596 | -
LDH_D: D-lactate dehydrogenase | D-Lactate + Nicotinamide adenine dinucleotide <=> H+ + Nicotinamide adenine dinucleotide - reduced + Pyruvate | cytoplasm | 1.1.1.28 | ZMO0256 or ZMO1237 | -
PFL: pyruvate formate lyase | Coenzyme A + Pyruvate => Acetyl-CoA + Formate | cytoplasm | 2.3.1.54 | ZMO1569 and ZMO1570 | -
PYRDC: Pyruvate decarboxylase | H+ + Pyruvate => Acetaldehyde + CO2 | cytoplasm | 4.1.1.1 | ZMO1360 | -
OAADC: oxaloacetate decarboxylase | H+ + Oxaloacetate => CO2 + Pyruvate | cytoplasm | 4.1.1.3 | ZMO0997 | -